Lactobacillus buchneri NRRL B-30929 (jmcamza/biotech-strains-gems): Murein Recycling
Organism: an organism or community that the file does not name
7 reactions and 1 gene.
The model file names no subsystems; reactions are grouped by the subsystem or pathway that their identifiers have in BiGG, VMH, KEGG or MetaCyc, so a group may be only a fragment of its pathway.

- D-Alanyl-D-alanine + H2O → 2 D-Alanine in the cytosol. D-alanine-D-alanine dipeptidase (EC 3.4.13.22), encoded by WP_013728725.1.
- Two linked disacharide tetrapeptide and tripeptide murein units (uncrosslinked, middle of chain) → N-Acetyl-D-glucosamine(anhydrous)N-Acetylmuramyl-tripeptide + N-Acetyl-D-glucosamine(anhydrous)N-Acetylmuramyl-tetrapeptide in the periplasm. Murein lytic transglycosylase (murein4p3p) (periplasm), no gene assigned.
- N-Acetyl-D-glucosamine(anhydrous)N-Acetylmuramyl-tripeptide + H2O → L-alanine-D-glutamate-meso-2,6-diaminoheptanedioate + N-Acetyl-D-glucosamine(anhydrous)N-Acetylmuramic acid in the periplasm. N-Acetyl-D-glucosamine(anhydrous)N-Acetylmuramyl-tripeptide amidase (periplasm), no gene assigned.
- N-Acetyl-D-glucosamine(anhydrous)N-Acetylmuramyl-tetrapeptide + H2O → L-alanine-D-glutamate-meso-2,6-diaminoheptanedioate-D-alanine + N-Acetyl-D-glucosamine(anhydrous)N-Acetylmuramic acid in the periplasm. N-Acetyl-D-glucosamine(anhydrous)N-Acetylmuramyl-tetrapeptide amidase (periplasm), no gene assigned.
- ATP [cytosol] + H2O [cytosol] + L-alanine-D-glutamate-meso-2,6-diaminoheptanedioate-D-alanine [periplasm] → L-alanine-D-glutamate-meso-2,6-diaminoheptanedioate-D-alanine [cytosol] + ADP [cytosol] + H+ [cytosol] + Phosphate [cytosol]. Tetrapeptide (LalaDgluMdapDala) transport via ABC system (periplasm), no gene assigned.
- L-alanine-D-glutamate-meso-2,6-diaminoheptanedioate-D-alanine + ATP + UDP-N-acetylmuramate → ADP + H+ + Phosphate + UDP-N-acetylmuramoyl-L-alanyl-D-gamma-glutamyl-meso-2,6-diaminopimelate-D-alanine in the cytosol. UDP-N-acetylmuramate:L-alanyl-gamma-D-glutamyl-meso-diaminopimelate-D-alanine ligase, no gene assigned.
- H2O + UDP-N-acetylmuramoyl-L-alanyl-D-gamma-glutamyl-meso-2,6-diaminopimelate-D-alanine → D-Alanine + UDP-N-acetylmuramoyl-L-alanyl-D-gamma-glutamyl-meso-2,6-diaminopimelate in the cytosol. UDP-N-acetylmuramoyl-L-alanyl-D-gamma-glutamyl-meso-2,6-diaminopimelate-D-alanine L,D-carboxypeptidase, no gene assigned.